One subsystem of Model Exported from COBRA Toolbox (emilpaulitz/PCM), a genome-scale metabolic model of an organism or community that the file does not name: 6 reactions and 1 gene.

1. L-arginine amidinohydrolase, EC 3.5.3.1
   H2O, water + L-Arginine + 0.00931979 prot_Q9ZPF5 -> L-Ornithine + Urea  (chloroplast)
   Genes: At4g08870
   Note: Imported from aragem model, gpr from Uniprot

2. L-arginine amidinohydrolase (reversible), EC 3.5.3.1
   L-Ornithine + Urea + 0.00931979 prot_Q9ZPF5 -> H2O, water + L-Arginine  (chloroplast)
   Genes: At4g08870
   Note: Imported from aragem model, gpr from Uniprot

3. (spontaneous) (reversible)
   H2O, water + H+, proton + (S)-1-pyrroline-5-carboxylate -> L-glutamic  (chloroplast)

4. L-ornithine:2-oxo-acid aminotransferase (reversible), EC 2.6.1.13
   Glutamate + L-glutamic + 0.44804 prot_standard -> alpha-Ketoglutarate, 2-Oxoglutarate + L-Ornithine + H+, proton  (chloroplast)
   Note: Evidence and GPR from Uniprot or BRENDA

5. L-ornithine:2-oxo-acid aminotransferase, EC 2.6.1.13
   alpha-Ketoglutarate, 2-Oxoglutarate + L-Ornithine + H+, proton + 0.44804 prot_standard -> Glutamate + L-glutamic  (chloroplast)
   Note: Evidence and GPR from Uniprot or BRENDA

6. (spontaneous)
   L-glutamic -> H2O, water + H+, proton + (S)-1-pyrroline-5-carboxylate  (chloroplast)

Subsystem: MetaCyc:L-Ndelta-acetylornithine biosynthesis